A KEGG organism pathway
Organism: Pleomorphomonas sp. SM30 (Prokaryotes > Bacteria > Alphaproteobacteria > Pleomorphomonas)
Projected from a reference pathway through KEGG orthologs, so not all of it need apply to this organism.

[Reaction sequence 1]
1) Acetyl-[acyl-carrier protein] + Malonyl-[acyl-carrier protein] => Acetoacetyl-[acp]. Acetyl-[acyl-carrier protein] + Malonyl-[acyl-carrier protein] <=> Acetoacetyl-[acp] + CO2 + Acyl-carrier protein (R04355, EC 2.3.1.179, 2.3.1.41). Catalysed by 3-oxoacyl-[acyl-carrier-protein] synthase I: fabB (OHA_1_03259); 3-oxoacyl-[acyl-carrier-protein] synthase II: fabF (OHA_1_01066).
2) Acetoacetyl-[acp] => (3R)-3-Hydroxybutanoyl-[acyl-carrier protein]. (3R)-3-Hydroxybutanoyl-[acyl-carrier protein] + NADP+ <=> Acetoacetyl-[acp] + NADPH + H+ (R04533, EC 1.1.1.100). Catalysed by 3-oxoacyl-[acyl-carrier protein] reductase: fabG_1 (OHA_1_00426), fabG_2 (OHA_1_00435), fabG_3 (OHA_1_00792), fabG_4 (OHA_1_00793), fabG_5 (OHA_1_01068), linC (OHA_1_01338).
3) (3R)-3-Hydroxybutanoyl-[acyl-carrier protein] => But-2-enoyl-[acyl-carrier protein]. (3R)-3-Hydroxybutanoyl-[acyl-carrier protein] <=> But-2-enoyl-[acyl-carrier protein] + H2O (R04428, EC 4.2.1.59). Catalysed by 3-hydroxyacyl-[acyl-carrier protein] dehydratase / trans-2-decenoyl-[acyl-carrier protein] isomerase: fabA (OHA_1_03260); 3-hydroxyacyl-[acyl-carrier-protein] dehydratase: fabZ (OHA_1_00130).
4) But-2-enoyl-[acyl-carrier protein] => Butyryl-[acp]. Butyryl-[acp] + NAD+ <=> But-2-enoyl-[acyl-carrier protein] + NADH + H+ (R04429, EC 1.3.1.9). Catalysed by enoyl-[acyl-carrier protein] reductase I: fabI_1 (OHA_1_00206), fabI_2 (OHA_1_02396), fabI_3 (OHA_1_03258). Alternatively: Butyryl-[acp] + NADP+ <=> But-2-enoyl-[acyl-carrier protein] + NADPH + H+ (R04430, EC 1.3.1.10). Catalysed by enoyl-[acyl-carrier protein] reductase I: fabI_1, fabI_2, fabI_3.
5) Butyryl-[acp] + Malonyl-[acyl-carrier protein] => 3-Oxohexanoyl-[acp]. Butyryl-[acp] + Malonyl-[acyl-carrier protein] <=> 3-Oxohexanoyl-[acp] + CO2 + Acyl-carrier protein (R04952, EC 2.3.1.179, 2.3.1.41). Catalysed by 3-oxoacyl-[acyl-carrier-protein] synthase I: fabB; 3-oxoacyl-[acyl-carrier-protein] synthase II: fabF.
6) 3-Oxohexanoyl-[acp] => (3R)-3-Hydroxyhexanoyl-[acyl-carrier protein]. (3R)-3-Hydroxyhexanoyl-[acyl-carrier protein] + NADP+ <=> 3-Oxohexanoyl-[acp] + NADPH + H+ (R04953, EC 1.1.1.100). Catalysed by 3-oxoacyl-[acyl-carrier protein] reductase: fabG_1, fabG_2, fabG_3, fabG_4, fabG_5, linC.
7) (3R)-3-Hydroxyhexanoyl-[acyl-carrier protein] => trans-Hex-2-enoyl-[acp]. (3R)-3-Hydroxyhexanoyl-[acyl-carrier protein] <=> trans-Hex-2-enoyl-[acp] + H2O (R04954, EC 4.2.1.59). Catalysed by 3-hydroxyacyl-[acyl-carrier protein] dehydratase / trans-2-decenoyl-[acyl-carrier protein] isomerase: fabA; 3-hydroxyacyl-[acyl-carrier-protein] dehydratase: fabZ.
8) trans-Hex-2-enoyl-[acp] => Hexanoyl-[acp]. Hexanoyl-[acp] + NAD+ <=> trans-Hex-2-enoyl-[acp] + NADH + H+ (R04955, EC 1.3.1.9). Catalysed by enoyl-[acyl-carrier protein] reductase I: fabI_1, fabI_2, fabI_3. Alternatively: Hexanoyl-[acp] + NADP+ <=> trans-Hex-2-enoyl-[acp] + NADPH + H+ (R04956, EC 1.3.1.10). Catalysed by enoyl-[acyl-carrier protein] reductase I: fabI_1, fabI_2, fabI_3.
9) Hexanoyl-[acp] + Malonyl-[acyl-carrier protein] => 3-Oxooctanoyl-[acp]. Hexanoyl-[acp] + Malonyl-[acyl-carrier protein] <=> 3-Oxooctanoyl-[acp] + CO2 + Acyl-carrier protein (R04957, EC 2.3.1.179, 2.3.1.41). Catalysed by 3-oxoacyl-[acyl-carrier-protein] synthase I: fabB; 3-oxoacyl-[acyl-carrier-protein] synthase II: fabF.
10) 3-Oxooctanoyl-[acp] => (3R)-3-Hydroxyoctanoyl-[acyl-carrier protein]. (3R)-3-Hydroxyoctanoyl-[acyl-carrier protein] + NADP+ <=> 3-Oxooctanoyl-[acp] + NADPH + H+ (R04536, EC 1.1.1.100). Catalysed by 3-oxoacyl-[acyl-carrier protein] reductase: fabG_1, fabG_2, fabG_3, fabG_4, fabG_5, linC.
11) (3R)-3-Hydroxyoctanoyl-[acyl-carrier protein] => trans-Oct-2-enoyl-[acp]. (3R)-3-Hydroxyoctanoyl-[acyl-carrier protein] <=> trans-Oct-2-enoyl-[acp] + H2O (R04537, EC 4.2.1.59). Catalysed by 3-hydroxyacyl-[acyl-carrier protein] dehydratase / trans-2-decenoyl-[acyl-carrier protein] isomerase: fabA; 3-hydroxyacyl-[acyl-carrier-protein] dehydratase: fabZ.
12) trans-Oct-2-enoyl-[acp] => Octanoyl-[acp]. Octanoyl-[acp] + NAD+ <=> trans-Oct-2-enoyl-[acp] + NADH + H+ (R04958, EC 1.3.1.9). Catalysed by enoyl-[acyl-carrier protein] reductase I: fabI_1, fabI_2, fabI_3. Alternatively: Octanoyl-[acp] + NADP+ <=> trans-Oct-2-enoyl-[acp] + NADPH + H+ (R04959, EC 1.3.1.10). Catalysed by enoyl-[acyl-carrier protein] reductase I: fabI_1, fabI_2, fabI_3.
13) Octanoyl-[acp] + Malonyl-[acyl-carrier protein] => 3-Oxodecanoyl-[acp]. Octanoyl-[acp] + Malonyl-[acyl-carrier protein] <=> 3-Oxodecanoyl-[acp] + CO2 + Acyl-carrier protein (R04960, EC 2.3.1.179, 2.3.1.41). Catalysed by 3-oxoacyl-[acyl-carrier-protein] synthase I: fabB; 3-oxoacyl-[acyl-carrier-protein] synthase II: fabF.
14) 3-Oxodecanoyl-[acp] => (3R)-3-Hydroxydecanoyl-[acyl-carrier protein]. (3R)-3-Hydroxydecanoyl-[acyl-carrier protein] + NADP+ <=> 3-Oxodecanoyl-[acp] + NADPH (R04534, EC 1.1.1.100). Catalysed by 3-oxoacyl-[acyl-carrier protein] reductase: fabG_1, fabG_2, fabG_3, fabG_4, fabG_5, linC.
15) (3R)-3-Hydroxydecanoyl-[acyl-carrier protein] => trans-Dec-2-enoyl-[acp]. (3R)-3-Hydroxydecanoyl-[acyl-carrier protein] <=> trans-Dec-2-enoyl-[acp] + H2O (R04535, EC 4.2.1.59). Catalysed by 3-hydroxyacyl-[acyl-carrier protein] dehydratase / trans-2-decenoyl-[acyl-carrier protein] isomerase: fabA; 3-hydroxyacyl-[acyl-carrier-protein] dehydratase: fabZ.
16) trans-Dec-2-enoyl-[acp] => Decanoyl-[acp]. Decanoyl-[acp] + NAD+ <=> trans-Dec-2-enoyl-[acp] + NADH + H+ (R04961, EC 1.3.1.9). Catalysed by enoyl-[acyl-carrier protein] reductase I: fabI_1, fabI_2, fabI_3. Alternatively: Decanoyl-[acp] + NADP+ <=> trans-Dec-2-enoyl-[acp] + NADPH + H+ (R04962, EC 1.3.1.10). Catalysed by enoyl-[acyl-carrier protein] reductase I: fabI_1, fabI_2, fabI_3.
17) Decanoyl-[acp] + Malonyl-[acyl-carrier protein] => 3-Oxododecanoyl-[acp]. Decanoyl-[acp] + Malonyl-[acyl-carrier protein] <=> 3-Oxododecanoyl-[acp] + CO2 + Acyl-carrier protein (R04963, EC 2.3.1.179, 2.3.1.41). Catalysed by 3-oxoacyl-[acyl-carrier-protein] synthase I: fabB; 3-oxoacyl-[acyl-carrier-protein] synthase II: fabF.
18) 3-Oxododecanoyl-[acp] => (3R)-3-Hydroxydodecanoyl-[acyl-carrier protein]. (3R)-3-Hydroxydodecanoyl-[acyl-carrier protein] + NADP+ <=> 3-Oxododecanoyl-[acp] + NADPH + H+ (R04964, EC 1.1.1.100). Catalysed by 3-oxoacyl-[acyl-carrier protein] reductase: fabG_1, fabG_2, fabG_3, fabG_4, fabG_5, linC.
19) (3R)-3-Hydroxydodecanoyl-[acyl-carrier protein] => trans-Dodec-2-enoyl-[acp]. (3R)-3-Hydroxydodecanoyl-[acyl-carrier protein] <=> trans-Dodec-2-enoyl-[acp] + H2O (R04965, EC 4.2.1.59). Catalysed by 3-hydroxyacyl-[acyl-carrier protein] dehydratase / trans-2-decenoyl-[acyl-carrier protein] isomerase: fabA; 3-hydroxyacyl-[acyl-carrier-protein] dehydratase: fabZ.
20) trans-Dodec-2-enoyl-[acp] => Dodecanoyl-[acyl-carrier protein]. Dodecanoyl-[acyl-carrier protein] + NAD+ <=> trans-Dodec-2-enoyl-[acp] + NADH + H+ (R04724, EC 1.3.1.9). Catalysed by enoyl-[acyl-carrier protein] reductase I: fabI_1, fabI_2, fabI_3. Alternatively: Dodecanoyl-[acyl-carrier protein] + NADP+ <=> trans-Dodec-2-enoyl-[acp] + NADPH + H+ (R04725, EC 1.3.1.10). Catalysed by enoyl-[acyl-carrier protein] reductase I: fabI_1, fabI_2, fabI_3.
21) Dodecanoyl-[acyl-carrier protein] + Malonyl-[acyl-carrier protein] => 3-Oxotetradecanoyl-[acp]. Dodecanoyl-[acyl-carrier protein] + Malonyl-[acyl-carrier protein] <=> 3-Oxotetradecanoyl-[acp] + CO2 + Acyl-carrier protein (R04726, EC 2.3.1.179, 2.3.1.41). Catalysed by 3-oxoacyl-[acyl-carrier-protein] synthase I: fabB; 3-oxoacyl-[acyl-carrier-protein] synthase II: fabF.
22) 3-Oxotetradecanoyl-[acp] => (3R)-3-Hydroxytetradecanoyl-[acyl-carrier protein]. (3R)-3-Hydroxytetradecanoyl-[acyl-carrier protein] + NADP+ <=> 3-Oxotetradecanoyl-[acp] + NADPH + H+ (R04566, EC 1.1.1.100). Catalysed by 3-oxoacyl-[acyl-carrier protein] reductase: fabG_1, fabG_2, fabG_3, fabG_4, fabG_5, linC.
23) (3R)-3-Hydroxytetradecanoyl-[acyl-carrier protein] => trans-Tetradec-2-enoyl-[acp]. (3R)-3-Hydroxytetradecanoyl-[acyl-carrier protein] <=> trans-Tetradec-2-enoyl-[acp] + H2O (R04568, EC 4.2.1.59). Catalysed by 3-hydroxyacyl-[acyl-carrier protein] dehydratase / trans-2-decenoyl-[acyl-carrier protein] isomerase: fabA; 3-hydroxyacyl-[acyl-carrier-protein] dehydratase: fabZ.
24) trans-Tetradec-2-enoyl-[acp] => Tetradecanoyl-[acp]. Tetradecanoyl-[acp] + NAD+ <=> trans-Tetradec-2-enoyl-[acp] + NADH + H+ (R04966, EC 1.3.1.9). Catalysed by enoyl-[acyl-carrier protein] reductase I: fabI_1, fabI_2, fabI_3. Alternatively: Tetradecanoyl-[acp] + NADP+ <=> trans-Tetradec-2-enoyl-[acp] + NADPH + H+ (R04967, EC 1.3.1.10). Catalysed by enoyl-[acyl-carrier protein] reductase I: fabI_1, fabI_2, fabI_3.
25) Tetradecanoyl-[acp] + Malonyl-[acyl-carrier protein] => 3-Oxohexadecanoyl-[acp]. Tetradecanoyl-[acp] + Malonyl-[acyl-carrier protein] <=> 3-Oxohexadecanoyl-[acp] + CO2 + Acyl-carrier protein (R04968, EC 2.3.1.179, 2.3.1.41). Catalysed by 3-oxoacyl-[acyl-carrier-protein] synthase I: fabB; 3-oxoacyl-[acyl-carrier-protein] synthase II: fabF.
26) 3-Oxohexadecanoyl-[acp] => (3R)-3-Hydroxypalmitoyl-[acyl-carrier protein]. (3R)-3-Hydroxypalmitoyl-[acyl-carrier protein] + NADP+ <=> 3-Oxohexadecanoyl-[acp] + NADPH + H+ (R04543, EC 1.1.1.100). Catalysed by 3-oxoacyl-[acyl-carrier protein] reductase: fabG_1, fabG_2, fabG_3, fabG_4, fabG_5, linC.
27) (3R)-3-Hydroxypalmitoyl-[acyl-carrier protein] => trans-Hexadec-2-enoyl-[acp]. (3R)-3-Hydroxypalmitoyl-[acyl-carrier protein] <=> trans-Hexadec-2-enoyl-[acp] + H2O (R04544, EC 4.2.1.59). Catalysed by 3-hydroxyacyl-[acyl-carrier protein] dehydratase / trans-2-decenoyl-[acyl-carrier protein] isomerase: fabA; 3-hydroxyacyl-[acyl-carrier-protein] dehydratase: fabZ.
28) trans-Hexadec-2-enoyl-[acp] => Hexadecanoyl-[acp]. Hexadecanoyl-[acp] + NAD+ <=> trans-Hexadec-2-enoyl-[acp] + NADH + H+ (R04969, EC 1.3.1.9). Catalysed by enoyl-[acyl-carrier protein] reductase I: fabI_1, fabI_2, fabI_3. Alternatively: Hexadecanoyl-[acp] + NADP+ <=> trans-Hexadec-2-enoyl-[acp] + NADPH + H+ (R04970, EC 1.3.1.10). Catalysed by enoyl-[acyl-carrier protein] reductase I: fabI_1, fabI_2, fabI_3.

[Reaction sequence 2 (genes listed for only part of it)]
1) Acetyl-CoA => Malonyl-CoA. ATP + Acetyl-CoA + HCO3- <=> ADP + Orthophosphate + Malonyl-CoA (R00742, EC 6.4.1.2). Catalysed by acetyl-CoA carboxylase, biotin carboxylase subunit: accC_1 (OHA_1_00537), accC_2 (OHA_1_00696); acetyl-CoA carboxylase carboxyl transferase subunit alpha: accA (OHA_1_02668); acetyl-CoA carboxylase carboxyl transferase subunit beta: accD (OHA_1_02953); acetyl-CoA carboxylase biotin carboxyl carrier protein: accB (OHA_1_00538), accB_2 (OHA_1_00695).
2) Malonyl-CoA => Malonyl-[acyl-carrier protein]. Malonyl-CoA + Acyl-carrier protein <=> CoA + Malonyl-[acyl-carrier protein] (R01626, EC 2.3.1.39). Catalysed by [acyl-carrier-protein] S-malonyltransferase: fabD (OHA_1_00727).
3) From the substrate of step 1: Acetyl-CoA => Acetyl-[acyl-carrier protein]. Reaction R01624. No gene is listed for this step.
4) Acetyl-[acyl-carrier protein] + Malonyl-[acyl-carrier protein] => Acetoacetyl-[acp]. Reaction R04355 (fabB, fabF), as in step 1 of reaction sequence 1.
- Alternative to steps 3-4: Acetyl-CoA + Malonyl-[acyl-carrier protein] => Acetoacetyl-[acp]. Acetyl-CoA + Malonyl-[acyl-carrier protein] <=> Acetoacetyl-[acp] + CoA + CO2 (R10707, EC 2.3.1.180). Catalysed by 3-oxoacyl-[acyl-carrier-protein] synthase III: fabH1 (OHA_1_01105).

[Reaction sequence 3 (genes listed for only part of it)]
1) Palmitoyl-CoA => trans-Hexadec-2-enoyl-CoA. Palmitoyl-CoA + FAD <=> trans-Hexadec-2-enoyl-CoA + FADH2 (R01279, EC 1.3.8.7). Catalysed by acyl-CoA dehydrogenase: ydbM (OHA_1_02541), acdA (OHA_1_04296).
2) trans-Hexadec-2-enoyl-CoA <=> (S)-3-Hydroxyhexadecanoyl-CoA. (S)-3-Hydroxyhexadecanoyl-CoA <=> trans-Hexadec-2-enoyl-CoA + H2O (R04738, EC 4.2.1.17). Catalysed by 3-hydroxyacyl-CoA dehydrogenase / enoyl-CoA hydratase / 3-hydroxybutyryl-CoA epimerase: fadJ_1 (OHA_1_02278).
3) (S)-3-Hydroxyhexadecanoyl-CoA <=> 3-Oxopalmitoyl-CoA. (S)-3-Hydroxyhexadecanoyl-CoA + NAD+ <=> 3-Oxopalmitoyl-CoA + NADH + H+ (R04737, EC 1.1.1.35). Catalysed by 3-hydroxyacyl-CoA dehydrogenase / enoyl-CoA hydratase / 3-hydroxybutyryl-CoA epimerase: fadJ_1; 3-hydroxyacyl-CoA dehydrogenase: fadJ_2 (OHA_1_04294).
4) 3-Oxopalmitoyl-CoA <=> Tetradecanoyl-CoA + Acetyl-CoA. Reaction R03991. No gene is listed for this step.
5) Tetradecanoyl-CoA => trans-Tetradec-2-enoyl-CoA. Tetradecanoyl-CoA + FAD <=> trans-Tetradec-2-enoyl-CoA + FADH2 (R03990, EC 1.3.8.7). Catalysed by acyl-CoA dehydrogenase: ydbM, acdA.
6) trans-Tetradec-2-enoyl-CoA <=> (S)-3-Hydroxytetradecanoyl-CoA. (S)-3-Hydroxytetradecanoyl-CoA <=> trans-Tetradec-2-enoyl-CoA + H2O (R04740, EC 4.2.1.17). Catalysed by 3-hydroxyacyl-CoA dehydrogenase / enoyl-CoA hydratase / 3-hydroxybutyryl-CoA epimerase: fadJ_1.
7) (S)-3-Hydroxytetradecanoyl-CoA <=> 3-Oxotetradecanoyl-CoA. (S)-3-Hydroxytetradecanoyl-CoA + NAD+ <=> 3-Oxotetradecanoyl-CoA + NADH (R04739, EC 1.1.1.35). Catalysed by 3-hydroxyacyl-CoA dehydrogenase / enoyl-CoA hydratase / 3-hydroxybutyryl-CoA epimerase: fadJ_1; 3-hydroxyacyl-CoA dehydrogenase: fadJ_2.
8) 3-Oxotetradecanoyl-CoA <=> Lauroyl-CoA + Acetyl-CoA. Reaction R03858. No gene is listed for this step.
9) Lauroyl-CoA => 2-trans-Dodecenoyl-CoA. Lauroyl-CoA + FAD <=> 2-trans-Dodecenoyl-CoA + FADH2 (R03857, EC 1.3.8.7). Catalysed by acyl-CoA dehydrogenase: ydbM, acdA.
10) 2-trans-Dodecenoyl-CoA <=> (S)-3-Hydroxydodecanoyl-CoA. (S)-3-Hydroxydodecanoyl-CoA <=> 2-trans-Dodecenoyl-CoA + H2O (R04170, EC 4.2.1.17). Catalysed by 3-hydroxyacyl-CoA dehydrogenase / enoyl-CoA hydratase / 3-hydroxybutyryl-CoA epimerase: fadJ_1.
11) (S)-3-Hydroxydodecanoyl-CoA <=> 3-Oxododecanoyl-CoA. (S)-3-Hydroxydodecanoyl-CoA + NAD+ <=> 3-Oxododecanoyl-CoA + NADH + H+ (R04741, EC 1.1.1.35). Catalysed by 3-hydroxyacyl-CoA dehydrogenase / enoyl-CoA hydratase / 3-hydroxybutyryl-CoA epimerase: fadJ_1; 3-hydroxyacyl-CoA dehydrogenase: fadJ_2.
12) 3-Oxododecanoyl-CoA <=> Decanoyl-CoA + Acetyl-CoA. Reaction R04742. No gene is listed for this step.
13) Decanoyl-CoA => trans-Dec-2-enoyl-CoA. Decanoyl-CoA + FAD <=> trans-Dec-2-enoyl-CoA + FADH2 (R04754, EC 1.3.8.7). Catalysed by acyl-CoA dehydrogenase: ydbM, acdA.
14) trans-Dec-2-enoyl-CoA <=> (S)-Hydroxydecanoyl-CoA. (S)-Hydroxydecanoyl-CoA <=> trans-Dec-2-enoyl-CoA + H2O (R04744, EC 4.2.1.17). Catalysed by 3-hydroxyacyl-CoA dehydrogenase / enoyl-CoA hydratase / 3-hydroxybutyryl-CoA epimerase: fadJ_1.
15) (S)-Hydroxydecanoyl-CoA <=> 3-Oxodecanoyl-CoA. (S)-Hydroxydecanoyl-CoA + NAD+ <=> 3-Oxodecanoyl-CoA + NADH + H+ (R04743, EC 1.1.1.35). Catalysed by 3-hydroxyacyl-CoA dehydrogenase: fadJ_2.
16) 3-Oxodecanoyl-CoA <=> Octanoyl-CoA + Acetyl-CoA. Reaction R03778. No gene is listed for this step.
17) Octanoyl-CoA => trans-Oct-2-enoyl-CoA. Octanoyl-CoA + FAD <=> trans-Oct-2-enoyl-CoA + FADH2 (R03777, EC 1.3.8.7). Catalysed by acyl-CoA dehydrogenase: ydbM, acdA.
18) trans-Oct-2-enoyl-CoA <=> (S)-3-Hydroxyoctanoyl-CoA. (S)-3-Hydroxyoctanoyl-CoA <=> trans-Oct-2-enoyl-CoA + H2O (R04746, EC 4.2.1.17). Catalysed by 3-hydroxyacyl-CoA dehydrogenase / enoyl-CoA hydratase / 3-hydroxybutyryl-CoA epimerase: fadJ_1.
19) (S)-3-Hydroxyoctanoyl-CoA <=> 3-Oxooctanoyl-CoA. (S)-3-Hydroxyoctanoyl-CoA + NAD+ <=> 3-Oxooctanoyl-CoA + NADH + H+ (R04745, EC 1.1.1.35). Catalysed by 3-hydroxyacyl-CoA dehydrogenase / enoyl-CoA hydratase / 3-hydroxybutyryl-CoA epimerase: fadJ_1; 3-hydroxyacyl-CoA dehydrogenase: fadJ_2.
20) 3-Oxooctanoyl-CoA <=> Hexanoyl-CoA + Acetyl-CoA. Reaction R04747. No gene is listed for this step.
21) Hexanoyl-CoA => trans-Hex-2-enoyl-CoA. Hexanoyl-CoA + FAD <=> trans-Hex-2-enoyl-CoA + FADH2 (R04751, EC 1.3.8.7). Catalysed by acyl-CoA dehydrogenase: ydbM, acdA.
22) trans-Hex-2-enoyl-CoA <=> (S)-Hydroxyhexanoyl-CoA. (S)-Hydroxyhexanoyl-CoA <=> trans-Hex-2-enoyl-CoA + H2O (R04749, EC 4.2.1.17). Catalysed by 3-hydroxyacyl-CoA dehydrogenase / enoyl-CoA hydratase / 3-hydroxybutyryl-CoA epimerase: fadJ_1.
23) (S)-Hydroxyhexanoyl-CoA <=> 3-Oxohexanoyl-CoA. (S)-Hydroxyhexanoyl-CoA + NAD+ <=> 3-Oxohexanoyl-CoA + NADH + H+ (R04748, EC 1.1.1.35). Catalysed by 3-hydroxyacyl-CoA dehydrogenase / enoyl-CoA hydratase / 3-hydroxybutyryl-CoA epimerase: fadJ_1; 3-hydroxyacyl-CoA dehydrogenase: fadJ_2.
24) 3-Oxohexanoyl-CoA <=> Butanoyl-CoA + Acetyl-CoA. Acetyl-CoA + Butanoyl-CoA <=> CoA + 3-Oxohexanoyl-CoA (R01177, EC 2.3.1.9). Catalysed by acetyl-CoA C-acetyltransferase: fadA (OHA_1_02279), phaA (OHA_1_02766).
25) Butanoyl-CoA <=> Crotonoyl-CoA. Butanoyl-CoA + FAD <=> FADH2 + Crotonoyl-CoA (R01175, EC 1.3.8.7). Catalysed by acyl-CoA dehydrogenase: ydbM, acdA.
26) Crotonoyl-CoA <=> (S)-3-Hydroxybutanoyl-CoA. (S)-3-Hydroxybutanoyl-CoA <=> Crotonoyl-CoA + H2O (R03026, EC 4.2.1.17). Catalysed by 3-hydroxyacyl-CoA dehydrogenase / enoyl-CoA hydratase / 3-hydroxybutyryl-CoA epimerase: fadJ_1.
27) (S)-3-Hydroxybutanoyl-CoA <=> Acetoacetyl-CoA. (S)-3-Hydroxybutanoyl-CoA + NAD+ <=> Acetoacetyl-CoA + NADH + H+ (R01975, EC 1.1.1.35). Catalysed by 3-hydroxyacyl-CoA dehydrogenase / enoyl-CoA hydratase / 3-hydroxybutyryl-CoA epimerase: fadJ_1; 3-hydroxyacyl-CoA dehydrogenase: fadJ_2.
28) Acetoacetyl-CoA <=> Acetyl-CoA. 2 Acetyl-CoA <=> CoA + Acetoacetyl-CoA (R00238, EC 2.3.1.9). Catalysed by acetyl-CoA C-acetyltransferase: fadA, phaA.

[Further reactions]
- Hexadecanoic acid => Palmitoyl-CoA. ATP + Hexadecanoic acid + CoA <=> AMP + Palmitoyl-CoA + Diphosphate (R01280, EC 6.2.1.3). Catalysed by long-chain-fatty-acid---CoA ligase: pvdL (OHA_1_01336).
- Hexadecanoyl-[acp] => 3-Oxostearoyl-[acp]. Hexadecanoyl-[acp] + Malonyl-[acyl-carrier protein] <=> 3-Oxostearoyl-[acp] + Acyl-carrier protein + CO2 (R07762, EC 2.3.1.179, 2.3.1.41). Catalysed by 3-oxoacyl-[acyl-carrier-protein] synthase I: fabB; 3-oxoacyl-[acyl-carrier-protein] synthase II: fabF.
- 3-Oxostearoyl-[acp] => (3R)-3-Hydroxyoctadecanoyl-[acyl-carrier protein]. 3-Oxostearoyl-[acp] + NADPH + H+ <=> (3R)-3-Hydroxyoctadecanoyl-[acyl-carrier protein] + NADP+ (R07763, EC 1.1.1.100). Catalysed by 3-oxoacyl-[acyl-carrier protein] reductase: fabG_1, fabG_2, fabG_3, fabG_4, fabG_5, linC.
- (3R)-3-Hydroxyoctadecanoyl-[acyl-carrier protein] => (2E)-Octadecenoyl-[acp]. (3R)-3-Hydroxyoctadecanoyl-[acyl-carrier protein] <=> (2E)-Octadecenoyl-[acp] + H2O (R07764, EC 2.3.1.-, 4.2.1.-). Catalysed by 3-hydroxyacyl-[acyl-carrier-protein] dehydratase: fabZ.
- (2E)-Octadecenoyl-[acp] => Octadecanoyl-[acyl-carrier protein]. (2E)-Octadecenoyl-[acp] + NADH + H+ <=> Octadecanoyl-[acyl-carrier protein] + NAD+ (R07765, EC 1.3.1.9). Catalysed by enoyl-[acyl-carrier protein] reductase I: fabI_1, fabI_2, fabI_3.

This pathway is Fatty acid metabolism - Pleomorphomonas sp. SM30.
KEGG pathway pleo01212
Class: Pathway map

[Modules complete in this genome]
- beta-Oxidation, acyl-CoA synthesis (M00086)
- Fatty acid biosynthesis, initiation (M00082)
- Fatty acid biosynthesis, elongation (M00083)
